KBase model GCF_001676785.2: Histidine metabolism
Organism: Brachyspira hyodysenteriae ATCC 27164
12 reactions and 13 genes.
The model file names no subsystems; reactions are grouped by the subsystem or pathway that their identifiers have in BiGG, VMH, KEGG or MetaCyc, so a group may be only a fragment of its pathway.

reaction | equation | compartment | EC | gene rule | PMID
5-Amino-2-oxopentanoate:2-oxoglutarate aminotransferase | 2-Oxoglutarate + L-histidinol-phosphate <-> L-Glutamate + imidazole acetol-phosphate | cytosol | 2.6.1.9 | hisC and BHYOB78_RS01370 | -
1-(5-phospho-D-ribosyl)-ATP:diphosphate phospho-alpha-D-ribosyl-transferase | ATP + PRPP -> PPi + H+ + Phosphoribosyl-ATP | cytosol | 2.4.2.17 | hisG or BHYOB78_RS02650 | -
Phosphoribosyl-ATP pyrophosphohydrolase | H2O + Phosphoribosyl-ATP -> PPi + 2 H+ + Phosphoribosyl-AMP | cytosol | 3.6.1.31 | hisIE | -
1-(5-phospho-D-ribosyl)-AMP 1,6-hydrolase | H2O + Phosphoribosyl-AMP <-> phosphoribosylformiminoaicar-phosphate | cytosol | 3.5.4.19 | hisIE | -
N-(5'-Phospho-D-ribosylformimino)-5-amino-1- (5''-phospho-D-ribosyl)-4-imidazolecarboxamide ketol-isomerase | H+ + phosphoribosylformiminoaicar-phosphate <-> phosphoribulosylformimino-AICAR-phosphate | cytosol | 5.3.1.16 | hisA | -
Imidazole-glycerol-3-phosphate synthase | L-Glutamine + phosphoribulosylformimino-AICAR-phosphate -> L-Glutamate + 2 H+ + D-erythro-imidazol-glycerol-phosphate + AICAR | cytosol | 2.4.2.-, 4.1.3.-, 4.3.2.10 | hisH and hisF | -
D-erythro-1-(Imidazol-4-yl)glycerol 3-phosphate hydro-lyase | D-erythro-imidazol-glycerol-phosphate -> H2O + imidazole acetol-phosphate | cytosol | 4.2.1.19 | hisB | -
L-Histidinol-phosphate phosphohydrolase | H2O + L-histidinol-phosphate -> Phosphate + L-Histidinol | cytosol | 3.1.3.15 | BHYOB78_RS09185 | -
L-Histidinol:NAD+ oxidoreductase | NAD + L-Histidinol <-> NADH + H+ + L-Histidinal | cytosol | 1.1.1.23 | hisD | -
L-Histidinal:NAD+ oxidoreductase | H2O + NAD + L-Histidinal -> NADH + 2 H+ + L-Histidine | cytosol | 1.1.1.23 | hisD | -
4-imidazolone-5-propanoate amidohydrolase | H2O + H+ + 4-Imidazolone-5-propanoate -> N-Formimino-L-glutamate | cytosol | 3.5.2.7 | hutI | -
Imidazole acetaldehyde:NAD+ oxidoreductase | H2O + NAD + Imidazole acetaldehyde -> NADH + 2 H+ + 4-Imidazoleacetate | cytosol | 1.2.1.3 | BHYOB78_RS07010 | -

Genes: hisC, BHYOB78_RS01370, hisG, BHYOB78_RS02650, BHYOB78_RS09185, hisD, hisIE, hisA, hutI, hisH, hisF, BHYOB78_RS07010, hisB